Amino acids and related molecules in an organism or community that the file does not name
Subsystem of GPB:bin_000082 (msysbio/microbetag), a genome-scale metabolic model of an organism or community that the file does not name. It holds 6 reactions and 3 genes.
The model file names no subsystems; reactions are grouped by the subsystem or pathway that their identifiers have in BiGG, VMH, KEGG or MetaCyc, so a group may be only a fragment of its pathway.

- 3-Hydroxy-2-methylpropanoate + NAD+ => 2-Methyl-3-oxopropanoate + H+ + NADH in the cytosol. 3 hydroxyisobutyrate dehydrogenase, no gene assigned. MetaNetX MNXR100632.
- L-Glutamate + 3-(Imidazol-4-yl)-2-oxopropyl phosphate <=> 2-Oxoglutarate + L-Histidinol phosphate in the cytosol. Histidinol phosphate transaminase (EC 2.6.1.9), encoded by GPB_bin_000082_GPB_bin_000082_contig_000001_524. Rhea 23744, 23745; KEGG R03243; MetaNetX MNXR95852.
- L methionine R oxide + Reduced thioredoxin => H2O + L-Methionine + Oxidized thioredoxin in the cytosol. L methionine R oxide reductase  trdrd, no gene assigned. MetaNetX MNXR101485.
- L Methionine S oxide + Reduced thioredoxin => H2O + L-Methionine + Oxidized thioredoxin in the cytosol. L methionine S oxide reductase  trdrd (EC 1.8.4.13, 1.8.4.14), no gene assigned. KEGG R02025; MetaNetX MNXR101484.
- Carbamoyl phosphate + L Ornithine <=> L-Citrulline + H+ + Phosphate in the cytosol. Ornithine carbamoyltransferase (EC 2.1.3.3), encoded by GPB_bin_000082_GPB_bin_000082_contig_000001_1279. Rhea 19513, 19514; KEGG R01398; MetaNetX MNXR102137.
- H2O + 1-(5-Phosphoribosyl)-AMP => 1-(5-Phosphoribosyl)-5-[(5-phosphoribosylamino)methylideneamino]imidazole-4-carboxamide in the cytosol. Phosphoribosyl AMP cyclohydrolase (EC 3.5.4.19), encoded by GPB_bin_000082_GPB_bin_000082_contig_000001_94. Rhea 20049, 20050; KEGG R04037; MetaNetX MNXR103154.